Lysine biosynthesis in an organism or community that the file does not name
Subsystem of bin20.fa_assembly.RAST.mdl (vicru93/Community-scale-metabolic-modelling-in-AD), a genome-scale metabolic model of an organism or community that the file does not name. It holds 14 reactions and 24 genes.
The model file names no subsystems; reactions are grouped by the subsystem or pathway that their identifiers have in BiGG, VMH, KEGG or MetaCyc, so a group may be only a fragment of its pathway.

1. N-Succinyl-LL-2,6-diaminoheptanedioate amidohydrolase, EC 3.5.1.18
   H2O + N-Succinyl-L-2,6-diaminopimelate ⇌ Succinate + LL-2,6-Diaminopimelate  (cytosol)
   Genes: bin20.fa_assembly.RAST.CDS.584_mRNA and bin20.fa_assembly.RAST.CDS.584

2. LL-2,6-Diaminoheptanedioate 2-epimerase, EC 5.1.1.7
   LL-2,6-Diaminopimelate ⇌ meso-2,6-Diaminopimelate  (cytosol)
   Genes: bin20.fa_assembly.RAST.CDS.1496_mRNA and bin20.fa_assembly.RAST.CDS.799_mRNA and bin20.fa_assembly.RAST.CDS.1496 and bin20.fa_assembly.RAST.CDS.799

3. UDP-N-acetylmuramoyl-L-alanyl-D-glutamate:(L)-meso-2,6-diaminoheptanedioate gamma-ligase (ADP-forming), EC 6.3.2.13
   ATP + meso-2,6-Diaminopimelate + UDP-N-acetylmuramoyl-L-alanyl-D-glutamate → ADP + Phosphate + H+ + UDP-N-acetylmuramoyl-L-alanyl-D-gamma-glutamyl-meso-2-6-diaminopimelate  (cytosol)

4. UDP-N-acetylmuramoyl-L-alanyl-D-glutamyl-meso-2,6-diaminoheptanedioate:D-alanyl-D-alanine ligase(ADP-forming), EC 6.3.2.10, 6.3.2.15
   ATP + Ala-Ala + UDP-N-acetylmuramoyl-L-alanyl-D-gamma-glutamyl-meso-2-6-diaminopimelate → ADP + Phosphate + H+ + UDP-N-acetylmuramoyl-L-alanyl-D-glutamyl-6-carboxy-L-lysyl-D-alanyl- D-alanine  (cytosol)
   Genes: bin20.fa_assembly.RAST.CDS.1555_mRNA and bin20.fa_assembly.RAST.CDS.1555

5. meso-2,6-diaminoheptanedioate carboxy-lyase (L-lysine-forming), EC 4.1.1.20
   H+ + meso-2,6-Diaminopimelate → CO2 + L-Lysine  (cytosol)

6. N6-Acetyl-LL-2,6-diaminoheptanedioate amidohydrolase, EC 3.5.1.47
   H2O + N-acetyl-LL-2,6-diaminopimelate ⇌ Acetate + LL-2,6-Diaminopimelate  (cytosol)
   Genes: bin20.fa_assembly.RAST.CDS.1089 and bin20.fa_assembly.RAST.CDS.1089_mRNA

7. L-aspartate-4-semialdehyde hydro-lyase [adding pyruvate and cyclizing; (2S,4S)-4-hydroxy-2,3,4,5-tetrahydrodipicolinate-forming], EC 4.3.3.7
   Pyruvate + L-Aspartate4-semialdehyde → H2O + H+ + (2S,4S)-4-Hydroxy-2,3,4,5-tetrahydrodipicolinate  (cytosol)
   Genes: bin20.fa_assembly.RAST.CDS.141_mRNA and bin20.fa_assembly.RAST.CDS.800 and bin20.fa_assembly.RAST.CDS.1977_mRNA and bin20.fa_assembly.RAST.CDS.1977 and bin20.fa_assembly.RAST.CDS.1930 and bin20.fa_assembly.RAST.CDS.1930_mRNA and bin20.fa_assembly.RAST.CDS.141 and bin20.fa_assembly.RAST.CDS.800_mRNA

8. 2,3,4,5-tetrahydrodipicolinate:NADP+ 4-oxidoreductase
   H2O + NADP + tetrahydrodipicolinate ⇌ NADPH + H+ + (2S,4S)-4-Hydroxy-2,3,4,5-tetrahydrodipicolinate  (cytosol)
   Genes: bin20.fa_assembly.RAST.CDS.801 and bin20.fa_assembly.RAST.CDS.801_mRNA

9. 2,3,4,5-tetrahydrodipicolinate:NAD+ 4-oxidoreductase, EC 1.17.1.8
   H2O + NAD + tetrahydrodipicolinate ⇌ NADH + H+ + (2S,4S)-4-Hydroxy-2,3,4,5-tetrahydrodipicolinate  (cytosol)
   Genes: bin20.fa_assembly.RAST.CDS.801 and bin20.fa_assembly.RAST.CDS.801_mRNA

10. rxn03012, EC 3.5.99.-
   L-2-Amino-6-oxopimelate → H2O + H+ + tetrahydrodipicolinate  (cytosol)

11. Acetyl-CoA:L-2,3,4,5-tetrahydrodipicolinate N2-acetyltransferase, EC 2.3.1.89
   H2O + Acetyl-CoA + tetrahydrodipicolinate → CoA + L-2-Acetamido-6-oxopimelate  (cytosol)
   Genes: bin20.fa_assembly.RAST.CDS.802_mRNA and bin20.fa_assembly.RAST.CDS.802

12. Acetyl-L,L-diaminopimelate aminotransferase, EC 2.6.1.-
   L-Glutamate + L-2-Acetamido-6-oxopimelate → 2-Oxoglutarate + N-acetyl-LL-2,6-diaminopimelate  (cytosol)

13. Succinyl-CoA:2,3,4,5-tetrahydropyridine-2,6-dicarboxylate N-succinyltransferase, EC 2.3.1.117
   H2O + Succinyl-CoA + tetrahydrodipicolinate → CoA + N-Succinyl-L-2-amino-6-oxopimelate  (cytosol)
   Genes: bin20.fa_assembly.RAST.CDS.2288_mRNA and bin20.fa_assembly.RAST.CDS.2288

14. 2,3,4,5-Tetrahydrodipicolinate:NADP+ oxidoreductase, EC 1.3.1.26
   NADP + tetrahydrodipicolinate ⇌ NADPH + H+ + Dihydrodipicolinate  (cytosol)
   Genes: bin20.fa_assembly.RAST.CDS.801 and bin20.fa_assembly.RAST.CDS.801_mRNA